L-arginine biosynthesis II (acetyl cycle) in an organism or community that the file does not name
Subsystem of GCA_014131695.1 (dienerlab/2026_strain_course), a genome-scale metabolic model of an organism or community that the file does not name. It holds 10 reactions and 10 genes.

1. hydrogen-carbonate:L-glutamine amido-ligase (ADP-forming, carbamate-phosphorylating) (rxn00414_c0), EC 6.3.5.5
   H2O + 2 ATP + L-Glutamine + H2CO3 -> Phosphate + 2 H+ + 2 ADP + L-Glutamate + Carbamoylphosphate  (cytosol)
   Genes: (CP036346_1_2579 or CP036346_1_2581) and CP036346_1_2580
   KEGG R00575; MetaNetX MNXR96485

2. Acetyl-CoA:L-glutamate N-acetyltransferase (rxn00192_c0), EC 2.3.1.1
   L-Glutamate + Acetyl-CoA -> H+ + CoA + N-Acetyl-L-glutamate  (cytosol)
   Genes: CP036346_1_2241 or CP036346_1_2247
   KEGG R00259; MetaNetX MNXR95259

3. ATP:N-acetyl-L-glutamate 5-phosphotransferase (rxn01917_c0), EC 2.7.2.8
   ATP + N-Acetyl-L-glutamate <-> ADP + n-acetylglutamyl-phosphate  (cytosol)
   Genes: CP036346_1_2240
   KEGG R02649; MetaNetX MNXR95256

4. N-acetyl-L-glutamate-5-semialdehyde:NADP+ 5-oxidoreductase (phosphrylating) (rxn02465_c0), EC 1.2.1.38
   Phosphate + NADP + 2-Acetamido-5-oxopentanoate <-> H+ + NADPH + n-acetylglutamyl-phosphate  (cytosol)
   Genes: CP036346_1_2242
   KEGG R03443; MetaNetX MNXR95530

5. N2-Acetyl-L-ornithine:L-glutamate N-acetyltransferase (rxn01636_c0), EC 2.3.1.35
   L-Glutamate + N-Acetylornithine -> N-Acetyl-L-glutamate + Ornithine  (cytosol)
   Genes: CP036346_1_2241
   KEGG R02282; MetaNetX MNXR102221

6. Carbamoyl-phosphate:L-ornithine carbamoyltransferase (rxn01019_c0), EC 2.1.3.3
   Carbamoylphosphate + Ornithine -> Phosphate + H+ + Citrulline  (cytosol)
   Genes: CP036346_1_2259
   KEGG R01398; MetaNetX MNXR102137

7. L-Citrulline:L-aspartate ligase (AMP-forming) (rxn01434_c0), EC 6.3.4.5
   ATP + L-Aspartate + Citrulline -> PPi + 2 H+ + AMP + L-Argininosuccinate  (cytosol)
   Genes: CP036346_1_2246
   MetaNetX MNXR95949

8. 2-(Nomega-L-arginino)succinate arginine-lyase (fumarate-forming) (rxn00802_c0), EC 4.3.2.1
   L-Argininosuccinate <-> Fumarate + L-Arginine  (cytosol)
   Genes: CP036346_1_2247
   MetaNetX MNXR95948

9. N2-Acetyl-L-ornithine:2-oxoglutarate aminotransferase (rxn01637_c0), EC 2.6.1.11
   2-Oxoglutarate + N-Acetylornithine <-> L-Glutamate + 2-Acetamido-5-oxopentanoate  (cytosol)
   Genes: CP036346_1_2087
   KEGG R02283; MetaNetX MNXR95388

10. rxn07456 (rxn07456_c0), EC 6.3.5.5
   NH3 + 2 ATP + H2CO3 -> Phosphate + 2 H+ + 2 ADP + Carbamoylphosphate  (cytosol)
   Genes: (CP036346_1_2579 or CP036346_1_2581) and CP036346_1_2580
   KEGG R07641; MetaNetX MNXR96486

Genes: CP036346_1_2241, CP036346_1_2247, CP036346_1_2579, CP036346_1_2581, CP036346_1_2580, CP036346_1_2259, CP036346_1_2246, CP036346_1_2087, CP036346_1_2240, CP036346_1_2242